De Novo Triacylglycerol Biosynthesis TG(22:2(13Z,16Z)/20:5(5Z,8Z,11Z,14Z,17Z)/22:6(4Z,7Z,10Z,13Z,16Z,19Z)) (PW139942)

Organism: Mus musculus
Category: Metabolic
Propagated by homology from PW026075

Summary:
A triglyceride (TG, triacylglycerol, TAG, or triacylglyceride) is an ester derived from glycerol and three fatty acids. Triglycerides are the main constituents of body fat in humans and other animals, as well as vegetable fat. They are also present in the blood to enable the bidirectional transference of adipose fat and blood glucose from the liver, and are a major component of human skin oils. (Wikipedia) De novo biosynthesis of triglycerides is also known as the phosphatidic acid pathway, and it is mainly associated with the liver and adipose tissue. All membrane-localized enzymes are coloured dark green in the image. First, dihydroxyacetone phosphate (or glycerone phosphate) from glycolysis is used by the cytosolic enzyme glycerol-3-phosphate dehydrogenase [NAD(+)] to synthesize sn-glycerol 3-phosphate. Second, the mitochondrial outer membrane enzyme glycerol-3-phosphate acyltransferase esterifies an acyl-group to the sn-1 position of sn-glycerol 3-phosphate to form 1-acyl-sn-glycerol 3-phosphate (lysophosphatidic acid or LPA). The next three steps are localized to the endoplasmic reticulum membrane. The enzyme 1-acyl-sn-glycerol-3-phosphate acyltransferase converts LPA into phosphatidic acid (1,2-diacyl-sn-glycerol 3-phosphate) by esterifying an acyl-group to the sn-2 position of the glycerol backbone. Next, magnesium-dependent phosphatidate phosphatase catalyzes the conversion of phosphatidic acid into diacylglycerol. Last, the enzyme diacylglycerol O-acyltransferase synthesizes triacylglycerol from diacylglycerol and a fatty acyl-CoA.

Proteins:
Glycerol-3-phosphate dehydrogenase [NAD(+)], cytoplasmic (Gpd1, P13707); Glycerol-3-phosphate dehydrogenase [NAD(+)], cytoplasmic (Gpd1, Q5DTS5); Glycerol-3-phosphate acyltransferase; 1-acyl-sn-glycerol-3-phosphate acyltransferase

Genes in the diagram:
Gpam, Agpat1, Lpin1, Dgat1

Metabolites:
Coenzyme A; DG(22:2(13Z,16Z)/20:5(5Z,8Z,11Z,14Z,17Z)/0:0); Dihydroxyacetone phosphate; Docosadienoyl-CoA; Docosahexaenoyl-CoA; Eicosapentaenoyl-CoA; Glycerol 3-phosphate; Hydrogen Ion; LysoPA(22:2(13Z,16Z)/0:0); NAD; NADH; PA(22:2(13Z,16Z)/20:5(5Z,8Z,11Z,14Z,17Z)); Phosphate; TG(22:2(13Z,16Z)/20:5(5Z,8Z,11Z,14Z,17Z)/22:6(4Z,7Z,10Z,13Z,16Z,19Z)); Water

Reactions among these elements:
1. Dihydroxyacetone phosphate + NADH => Glycerol 3-phosphate + NAD; enzyme: Glycerol-3-phosphate dehydrogenase [NAD(+)], cytoplasmic (Gpd1)
2. Docosadienoyl-CoA + Glycerol 3-phosphate => Coenzyme A + LysoPA(22:2(13Z,16Z)/0:0); enzyme: Glycerol-3-phosphate acyltransferase (Gpam)
3. LysoPA(22:2(13Z,16Z)/0:0) + Eicosapentaenoyl-CoA => Coenzyme A + PA(22:2(13Z,16Z)/20:5(5Z,8Z,11Z,14Z,17Z)); enzyme: 1-Acyl-sn-glycerol-3-phosphate acyltransferase
4. PA(22:2(13Z,16Z)/20:5(5Z,8Z,11Z,14Z,17Z)) + Water => DG(22:2(13Z,16Z)/20:5(5Z,8Z,11Z,14Z,17Z)/0:0) + Phosphate; enzyme: Phosphatidate phosphatase
5. DG(22:2(13Z,16Z)/20:5(5Z,8Z,11Z,14Z,17Z)/0:0) + Docosahexaenoyl-CoA => TG(22:2(13Z,16Z)/20:5(5Z,8Z,11Z,14Z,17Z)/22:6(4Z,7Z,10Z,13Z,16Z,19Z)) + Coenzyme A; enzyme: Diacylglycerol O-acyltransferase